Cardiolipin Biosynthesis CL(8:0/11:0/13:0/18:2(9Z,11Z)) (SMP0226421)

Organism: Homo sapiens
Category: Metabolite Pathway / Metabolic

Reactions among these elements
1. Dihydroxyacetone phosphate + NADH => Glycerol 3-phosphate + NAD; catalyst: Glycerol-3-phosphate dehydrogenase [NAD(+)], cytoplasmic (GPD1)
2. Octanoyl-CoA + Glycerol 3-phosphate => Coenzyme A + LysoPA(8:0/0:0); catalyst: Glycerol-3-phosphate acyltransferase (GPAM)

Proteins
Glycerol-3-phosphate dehydrogenase [NAD(+)], cytoplasmic (GPD1, P21695); 1-Acyl-sn-glycerol-3-phosphate acyltransferase epsilon (AGPAT5, Q9NUQ2); Phosphatidate cytidylyltransferase 2 (CDS2, O95674); CDP-diacylglycerol--glycerol-3-phosphate 3-phosphatidyltransferase, mitochondrial (PGS1, Q32NB8); Phosphatidylglycerophosphatase and protein-tyrosine phosphatase 1 (PTPMT1, Q8WUK0); Cardiolipin synthase (CRLS1, Q9UJA2); Glycerol-3-phosphate acyltransferase

Genes in the diagram
GPAM

Metabolites
Coenzyme A; Cytidine monophosphate; Cytidine triphosphate; Dihydroxyacetone phosphate; Glycerol 3-phosphate; Hydrogen Ion; LysoPA(8:0/0:0); NAD; NADH; Octanoyl-CoA; PG(16:0/16:0); Phosphate; Pyrophosphate; Undecanoyl-CoA; Water

Summary
Cardiolipin (CL) is an important component of the inner mitochondrial membrane where it constitutes about 20% of the total lipid composition. It is essential for the optimal function of numerous enzymes that are involved in mitochondrial energy metabolism (Wikipedia). Cardiolipin biosynthesis occurs mainly in the mitochondria, but there also exists an alternative synthesis route for CDP-diacylglycerol that takes place in the endoplasmic reticulum. This second route may supplement this pathway. All membrane-localized enzymes are coloured dark green in the image. First, dihydroxyacetone phosphate (or glycerone phosphate) from glycolysis is used by the cytosolic enzyme glycerol-3-phosphate dehydrogenase [NAD(+)] to synthesize sn-glycerol 3-phosphate. Second, the mitochondrial outer membrane enzyme glycerol-3-phosphate acyltransferase esterifies an acyl-group to the sn-1 position of sn-glycerol 3-phosphate to form 1-acyl-sn-glycerol 3-phosphate (lysophosphatidic acid or LPA). Third, the enzyme 1-acyl-sn-glycerol-3-phosphate acyltransferase converts LPA into phosphatidic acid (PA or 1,2-diacyl-sn-glycerol 3-phosphate) by esterifying an acyl-group to the sn-2 position of the glycerol backbone. PA is then transferred to the inner mitochondrial membrane to continue cardiolipin synthesis. Fourth, magnesium-dependent phosphatidate cytidylyltransferase catalyzes the conversion of PA into CDP-diacylglycerol. Fifth, CDP-diacylglycerol--glycerol-3-phosphate 3-phosphatidyltransferase synthesizes phosphatidylglycerophosphate (PGP). Sixth, phosphatidylglycerophosphatase and protein-tyrosine phosphatase dephosphorylates PGP to form phosphatidylglycerol (PG). Last, cardiolipin synthase catalyzes the synthesis of cardiolipin by transferring a phosphatidyl group from a second CDP-diacylglycerol to PG. It requires a divalent metal cation cofactor.

References
PMID 16678169, PMID 21173190, PMID 22409430, PMID 16460752, PMID 24549054, PMID 7772607, PMID 14702039, PMID 17974005